Glycine, serine, alanine, and threonine metabolism in Campylobacter upsaliensis JV21
Subsystem of AGORA2 Campylobacter upsaliensis JV21, a genome-scale metabolic model of Campylobacter upsaliensis JV21, version 2.01. It holds 11 reactions and 9 genes.

reaction | equation | compartment | EC | gene rule | PMID
AOBUTDs: L-2-amino-3-oxobutanoate decarboxylation (spontaneous) | L-2-amino-3-oxobutanoic acid + proton -> ammonioacetone + Carbon dioxide | cytosol | 1.1.1.381 | - | -
ASPKi: aspartate kinase, irreversible | L-aspartate + ATP -> 4-Phospho-L-aspartate + ADP | cytosol | - | 888826.3.184.peg | -
ASAD: aspartate-semialdehyde dehydrogenase | L-Aspartate 4-semialdehyde + Nicotinamide adenine dinucleotide phosphate + hydrogenphosphate <-> 4-Phospho-L-aspartate + proton + Nicotinamide adenine dinucleotide phosphate - reduced | cytosol | 1.2.1.11 | 888826.3.78_2.peg | -
HSDx: homoserine dehydrogenase (NADH) | L-homoserine + Nicotinamide adenine dinucleotide <-> L-Aspartate 4-semialdehyde + proton + Nicotinamide adenine dinucleotide - reduced | cytosol | 1.1.1.3 | 888826.3.1580.peg | -
HSDy: homoserine dehydrogenase (NADPH) | L-homoserine + Nicotinamide adenine dinucleotide phosphate <-> L-Aspartate 4-semialdehyde + proton + Nicotinamide adenine dinucleotide phosphate - reduced | cytosol | 1.1.1.3 | 888826.3.1580.peg | -
HSK: homoserine kinase | ATP + L-homoserine -> ADP + proton + O-phosphonato-L-homoserine(2-) | cytosol | 2.7.1.39 | 888826.3.1001_6.peg | -
THRS: Threonine Synthase | Water + O-phosphonato-L-homoserine(2-) -> hydrogenphosphate + L-threonine | cytosol | 4.2.3.1 | 888826.3.99.peg | -
PGCDr: 3-Phospho-D-glycerateNAD+ 2-oxidoreductase | 3-Phospho-D-glycerate + Nicotinamide adenine dinucleotide <-> 3-phosphonatooxypyruvate(3-) + proton + Nicotinamide adenine dinucleotide - reduced | cytosol | 1.1.1.95 | 888826.3.588.peg | -
PSERT: Phosphoserine Transaminase | 3-phosphonatooxypyruvate(3-) + L-glutamate -> 2-Oxoglutarate + O-Phospho-L-serine | cytosol | 2.6.1.52 | 888826.3.697_2.peg | -
PSP_L: Phosphoserine Phosphatase (L-Serine) | Water + O-Phospho-L-serine -> hydrogenphosphate + L-serine | cytosol | 3.1.3.3 | 888826.3.138_4.peg | -
GHMT2r: Glycine Hydroxymethyltransferase, Reversible | L-serine + 5,6,7,8-Tetrahydrofolate <-> Glycine + Water + 5,10-Methylenetetrahydrofolate | cytosol | 2.1.2.1 | 888826.3.653.peg | -

Genes: 888826.3.78_2.peg, 888826.3.184.peg, 888826.3.653.peg, 888826.3.1580.peg, 888826.3.1001_6.peg, 888826.3.588.peg, 888826.3.697_2.peg, 888826.3.138_4.peg, 888826.3.99.peg